Ubiquinone and other terpenoid-quinone biosynthesis in Paracoccus denitrificans
Subsystem of Paracoccus_lumpedNitrification_completeMedia (Riemer1818/cattlelyst_models_2021), a genome-scale metabolic model of Paracoccus denitrificans. It holds 11 reactions and 15 genes.
The model file names no subsystems; reactions are grouped by the subsystem or pathway that their identifiers have in BiGG, VMH, KEGG or MetaCyc, so a group may be only a fragment of its pathway.

reaction | equation | compartment | EC | gene rule | PMID
rxn05034_c0: solanesyl-diphosphate:4-hydroxybenzoate nonaprenyltransferase | 4-Hydroxybenzoate + Solanesyl diphosphate ⇌ PPi + H+ + Nonaprenyl-4-hydroxybenzoate | cytosol_0 | 2.5.1.39 | fig|266.10.peg.4171 | -
rxn00527_c0: L-Tyrosine:2-oxoglutarate aminotransferase | 2-Oxoglutarate + L-Tyrosine ⇌ L-Glutamate + p-hydroxyphenylpyruvate | cytosol_0 | 2.6.1.1, 2.6.1.5, 2.6.1.57 | fig|266.10.peg.1806 or fig|266.10.peg.4400 or fig|266.10.peg.3007 or fig|266.10.peg.4453 or fig|266.10.peg.4348 or fig|266.10.peg.4176 or fig|266.10.peg.4176 or (fig|266.10.peg.1831 and fig|266.10.peg.4198) | -
rxn01827_c0: 4 Hydroxyphenylpyruvate oxygen oxidoreductase hydroxylating decarboxylating | O2 + p-hydroxyphenylpyruvate ⇌ CO2 + Homogentisate | cytosol_0 | 1.13.11.27 | fig|266.10.peg.3934 or fig|266.10.peg.3934 | -
rxn03893_c0: all trans octaprenyl diphosphate 4 hydroxybenzoate 3 octaprenyltransferase | 4-Hydroxybenzoate + Farnesylfarnesylgeraniol → PPi + H+ + 3-Octaprenyl-4-hydroxybenzoate | cytosol_0 | 2.5.1.-, 2.5.1.39 | fig|266.10.peg.4171 | -
rxn03393_c0: 3 octaprenyl 4 hydroxybenzoate carboxy lyase | H+ + 3-Octaprenyl-4-hydroxybenzoate → CO2 + 2-Octaprenylphenol | cytosol_0 | 4.1.1.- | fig|266.10.peg.3309 or fig|266.10.peg.3459 | -
rxn05024_c0: 4 2 carboxyphenyl 4 oxobutanoyl CoA dehydratase cyclizing | H+ + Succinylbenzoyl-CoA → H2O + 1,4-Dihydroxy-2-naphthoyl-CoA | cytosol_0 | 4.1.3.36 | fig|266.10.peg.3197 | -
rxn01258_c0: Chorismate hydroxymutase | Chorismate ⇌ Isochorismate | cytosol_0 | 5.4.4.2, 5.4.99.6 | fig|266.10.peg.5161 or fig|266.10.peg.5161 or fig|266.10.peg.5161 | -
rxn03395_c0: S adenosyl L methionine 3 all trans octaprenylbenzene 1 2 diol 2 O methyltransferase | S-Adenosyl-L-methionine + 2-Octaprenyl-6-hydroxyphenol ⇌ S-Adenosyl-homocysteine + H+ + 2-Octaprenyl-6-methoxyphenol | cytosol_0 | 2.1.1.222 | fig|266.10.peg.2291 | -
rxn11946_c0: 3-demethylubiquinone-9 3-o-methyltransferase | S-Adenosyl-L-methionine + 2-Octaprenyl-3-methyl-5-hydroxy-6-methoxy-1,4-benzoquinone ⇌ S-Adenosyl-homocysteine + H+ + Ubiquinone-8 | cytosol_0 | 2.1.1.64 | fig|266.10.peg.2291 | -
rxn03397_c0 | S-Adenosyl-L-methionine + 2-Octaprenyl-6-methoxy-1,4-benzoquinone → 2-Octaprenyl-3-methyl-6-methoxy-1,4-benzoquinone + S-Adenosyl-homocysteine + H+ | cytosol_0 | 2.1.1.201 | unknown gene | -
rxn04139_c0: 2 Octaprenyl 3 methyl 6 methoxy 1 4 benzoquinone NADPH2 oxygen oxidoreductase | H+ + NADPH + O2 + 2-Octaprenyl-3-methyl-6-methoxy-1,4-benzoquinone → NADP + 2-Octaprenyl-3-methyl-5-hydroxy-6-methoxy-1,4-benzoquinone + H2O | cytosol_0 | 1.14.13.- | unknown gene | -